Phospholipid Biosynthesis CL(17:0cycw7/16:1(9Z)/19:0cycw7/17:0cycw7) (SMP0122026, PW123334)

Organism: Pseudomonas aeruginosa
Category: Metabolite Pathway / Metabolic
Propagated by homology from SMP0001716

Summary:
Phospholipids are membrane components in P. aeruginosa. All phospholipids contain sn-glycerol-3-phosphate esterified with fatty acids at the sn-1 and sn-2 positions. The reaction starts from a glycerone phosphate (dihydroxyacetone phosphate) produced in glycolysis. The glycerone phosphate is transformed into an sn-glycerol 3-phosphate (glycerol 3 phosphate) by NADPH-driven glycerol-3-phosphate dehydrogenase. sn-Glycerol 3-phosphate is transformed to a 1-acyl-sn-glycerol 3-phosphate (lysophosphatidic acid). This can be achieved by an sn-glycerol-3-phosphate acyltransferase that interacts either with a long-chain acyl-CoA or with an acyl-[acp]. The 1-acyl-sn-glycerol 3-phosphate is transformed into a 1,2-diacyl-sn-glycerol 3-phosphate (phosphatidic acid) through a 1-acylglycerol-3-phosphate O-acyltransferase. This compound is then converted into a CPD-diacylglycerol through a CTP phosphatidate cytididyltransferase. CPD-diacylglycerol can be transformed either into an L-1-phosphatidylserine or an L-1-phosphatidylglycerol-phosphate through a phosphatidylserine synthase or a phosphatidylglycerophosphate synthase, respectively. The L-1-phosphatidylserine transforms into L-1-phosphatidylethanolamine through a phosphatidylserine decarboxylase. On the other hand, L-1-phosphatidylglycerol-phosphate gets transformed into an L-1-phosphatidyl-glycerol through a phosphatidylglycerophosphatase. These 2 products combine to produce a cardiolipin and an ethanolamine. The L-1 phosphatidyl-glycerol can also interact with cardiolipin synthase resulting in a glycerol and a cardiolipin.

Proteins:
Cardiolipin synthase A (clsA, B7V5T6); acyl-[acp]; Phosphatidylserine decarboxylase proenzyme (psd, A6VD70); Glycerol-3-phosphate acyltransferase (plsB, B7V2U0)

Metabolites:
9,10-Methylenehexadecanoyl-CoA; CDP-DG(17:0cycw7/16:1(9Z)); CDP-DG(19:0cycw7/17:0cycw7); CL(17:0cycw7/16:1(9Z)/19:0cycw7/17:0cycw7); Carbon dioxide; Coenzyme A; Cytidine monophosphate; Cytidine triphosphate; Dihydroxyacetone phosphate; Ethanolamine; Glycerol; Glycerol 3-phosphate; Hydrogen Ion; L-Serine; LPA(17:0cycw7/0:0); NADP; NADPH; PA(17:0cycw7/16:1(9Z)); PE(17:0cycw7/16:1(9Z)); PG(17:0cycw7/16:1(9Z)); PG(19:0cycw7/17:0cycw7); PGP(19:0cycw7/17:0cycw7); PS(17:0cycw7/16:1(9Z)); Palmitoleyl-CoA; Phosphate; Pyrophosphate; Water; a holo-[acyl-carrier protein]

Reactions:
1. Dihydroxyacetone phosphate + Hydrogen Ion + NADPH => NADP + Glycerol 3-phosphate; catalyst: glycerol-3-phosphate dehydrogenase (aerobic); EC 1.1.1.94
2. CDP-DG(19:0cycw7/17:0cycw7) + Glycerol 3-phosphate => Cytidine monophosphate + Hydrogen Ion + PGP(19:0cycw7/17:0cycw7); EC 2.7.8.5
3. Water + PGP(19:0cycw7/17:0cycw7) => PG(19:0cycw7/17:0cycw7) + Phosphate; catalyst: phosphatidylglycerophosphatase
4. PG(19:0cycw7/17:0cycw7) + PG(17:0cycw7/16:1(9Z)) => Glycerol + CL(17:0cycw7/16:1(9Z)/19:0cycw7/17:0cycw7); catalyst: cardiolipin synthase (clsA); EC 2.7.8.-
5. 9,10-Methylenehexadecanoyl-CoA + Glycerol 3-phosphate => Coenzyme A + LPA(17:0cycw7/0:0); catalyst: Glycerol-3-phosphate acyltransferase (plsB)
6. LPA(17:0cycw7/0:0) + Palmitoleyl-CoA => Coenzyme A + PA(17:0cycw7/16:1(9Z))
7. Cytidine triphosphate + Hydrogen Ion + PA(17:0cycw7/16:1(9Z)) => CDP-DG(17:0cycw7/16:1(9Z)) + Pyrophosphate
8. CDP-DG(17:0cycw7/16:1(9Z)) + L-Serine => PS(17:0cycw7/16:1(9Z)) + Cytidine monophosphate + Hydrogen Ion
9. PS(17:0cycw7/16:1(9Z)) + Hydrogen Ion => PE(17:0cycw7/16:1(9Z)) + Carbon dioxide; catalyst: Phosphatidylserine decarboxylase proenzyme (psd)
10. PE(17:0cycw7/16:1(9Z)) + PG(19:0cycw7/17:0cycw7) => Ethanolamine + CL(17:0cycw7/16:1(9Z)/19:0cycw7/17:0cycw7)
11. LPA(17:0cycw7/0:0) + acyl-[acp] => a holo-[acyl-carrier protein] + PA(17:0cycw7/16:1(9Z)); EC 2.3.1.51
12. acyl-[acp] + Glycerol 3-phosphate => LPA(17:0cycw7/0:0) + a holo-[acyl-carrier protein]; catalyst: Glycerol-3-phosphate acyltransferase (plsB); EC 2.3.1.15

Linked pathways:
Glycolysis and Pyruvate Dehydrogenase (SMP0000807) via Dihydroxyacetone phosphate

References:
PMID 17038190, PMID 28767643, PMID 8654980, PMID 10984043, PMID 19047519